fatty acid beta-oxidation I in an organism or community that the file does not name
Subsystem of GCA_003086375-draft (mjrimon/Sulfolobus-panGEM), a genome-scale metabolic model of an organism or community that the file does not name. It holds 23 reactions and 3 genes.

reaction | equation | compartment | EC | gene rule | PMID
3-Hydroxypropionyl-CoA hydro-lyase | 3-Hydroxypropanoyl-CoA <-> H2O + Acrylyl-CoA | cytosol | 4.2.1.17 | PVU70008.1 | -
3-Hydroxyisopentyl-CoA hydro-lyase | 3-Hydroxyisovaleryl-CoA <-> H2O + H+ + Dimethylacryloyl-CoA | cytosol | 4.2.1.17 | PVU70008.1 | -
(S)-3-Hydroxydodecanoyl-CoA hydro-lyase | (S)-3-Hydroxydodecanoyl-CoA <-> H2O + (2E)-Dodecenoyl-CoA | cytosol | 4.2.1.17 | PVU70008.1 | -
(2S,3S)-3-Hydroxy-2-methylbutanoyl-CoA hydro-liase | 2-methyl-3-hydroxy-butyryl-CoA <-> H2O + Tiglyl-CoA | cytosol | 4.2.1.17 | PVU70008.1 | -
Enoyl-CoA-hydratase-1 | H2O + H+ + Tiglyl-CoA <-> 3-Hydroxy-2-methyl-butyryl-CoA | cytosol | 4.2.1.17 | PVU70008.1 | -
(S)-3-Hydroxyisobutyryl-CoA hydro-lyase | H2O + Methacrylyl-CoA <-> (S)-3-Hydroxyisobutyryl-CoA | cytosol | 4.2.1.17 | PVU70008.1 | -
(S)-3-Hydroxyhexadecanoyl-CoA hydro-lyase | (S)-3-Hydroxyhexadecanoyl-CoA <-> H2O + (2E)-Hexadecenoyl-CoA | cytosol | 4.2.1.17 | PVU70008.1 | -
(S)-3-Hydroxytetradecanoyl-CoA hydro-lyase | (S)-3-Hydroxytetradecanoyl-CoA <-> H2O + (2E)-Tetradecenoyl-CoA | cytosol | 4.2.1.17 | PVU70008.1 | -
(S)-Hydroxydecanoyl-CoA hydro-lyase | (S)-Hydroxydecanoyl-CoA <-> H2O + (2E)-Decenoyl-CoA | cytosol | 4.2.1.17 | PVU70008.1 | -
(S)-Hydroxyoctanoyl-CoA hydro-lyase | (S)-Hydroxyoctanoyl-CoA <-> H2O + (2E)-Octenoyl-CoA | cytosol | 4.2.1.17 | PVU70008.1 | -
(S)-Hydroxyhexanoyl-CoA hydro-lyase | (S)-Hydroxyhexanoyl-CoA <-> H2O + (2E)-Hexenoyl-CoA | cytosol | 4.2.1.17 | PVU70008.1 | -
cis-2-Methyl-5-isopropylhexa-2,5-dienoyl-CoA hydro-lyase | H2O + cis-2-Methyl-5-isopropylhexa-2,5-dienoyl-CoA <-> 3-Hydroxy-2,6-dimethyl-5-methylene-heptanoyl-CoA | cytosol | 4.2.1.17 | PVU70008.1 | -
trans-2-Methyl-5-isopropylhexa-2,5-dienoyl-CoA hydro-lyase | H2O + trans-2-Methyl-5-isopropylhexa-2,5-dienoyl-CoA <-> 3-Hydroxy-2,6-dimethyl-5-methylene-heptanoyl-CoA | cytosol | 4.2.1.17 | PVU70008.1 | -
(3S)-3-hydroxyacyl-CoA hydro-lyase | H2O + 5-Carboxy-2-pentenoyl-CoA <-> H+ + (3S)-3-Hydroxyadipyl-CoA | cytosol | 4.2.1.17 | PVU70008.1 | -
(3S)-3-Hydroxyacyl-CoA hydro-lyase | (S)-3-Hydroxyacyl-CoA <-> H2O + trans-2-Enoyl-CoA | cytosol | 4.2.1.17 | PVU70008.1 | -
(3R)-3-Hydroxyacyl-CoA hydro-lyase | (R)-3-Hydroxyacyl-CoA <-> H2O + cis-2,3-Dehydroacyl-CoA | cytosol | 4.2.1.17 | PVU70008.1 | -
rxn07679 | 3-Hydroxy-OPC8-CoA <-> H2O + trans-2-Enoyl-OPC8-CoA | cytosol | 4.2.1.17 | PVU70008.1 | -
rxn07683 | 3-Hydroxy-OPC6-CoA <-> H2O + trans-2-Enoyl-OPC6-CoA | cytosol | 4.2.1.17 | PVU70008.1 | -
rxn07687 | 3-Hydroxy-OPC4-CoA <-> H2O + trans-2-Enoyl-OPC4-CoA | cytosol | 4.2.1.17 | PVU70008.1 | -
3-hydroxy-5-methylhex-4-enoyl-CoA hydro-lyase | H2O + (2E)-5-Methylhexa-2,4-dienoyl-CoA <-> 3-Hydroxy-5-methylhex-4-enoyl-CoA | cytosol | 4.2.1.17 | PVU70008.1 | -
3-hydroxyacyl-CoA dehydratase (3-hydroxyoctadecanoyl-CoA) | (S)-3-Hydroxyoctadecanoyl-CoA <-> H2O + (2E)-Octadecenoyl-CoA | cytosol | 4.2.1.17 | PVU70008.1 | -
Enoyl-CoA hydratase | H2O + H+ + Methacrylyl-CoA <-> 3-Hydroxyisobutyryl-CoA | cytosol | 4.2.1.17 | PVU70008.1 | -
3-Hydroxy-2-methylpropanoate:NAD+ oxidoreductase | NAD + (2R)-3-hydroxy-2-methylpropanoate <-> H+ + NADH + (2S)-2-methyl-3-oxopropanoate | cytosol | 1.1.1.31 | PVU69174.1 or PVU70017.1 | -

Genes: PVU70008.1, PVU69174.1, PVU70017.1